One subsystem of AGORA 1.03 Oceanobacillus picturae strain S1, a genome-scale metabolic model of Oceanobacillus picturae strain S1: 9 reactions and 9 genes.

reaction | equation | compartment | EC | gene rule | PMID
N-acetylglutamate synthase | Acetyl-CoA + L-glutamate(1-) => N-acetyl-L-glutamate(2-) + CoA + H+ | cytosol | 2.3.1.1 | g.242144.CDS.1044 | -
Acetylornithine deacetylase, reversible | N(2)-acetyl-L-ornithine + H2O <=> acetate + Ornithine | cytosol | - | g.242144.CDS.2503 | -
L Citrulline N5 carbamoyldihydrolase | L-citrulline + H2O + 2 H+ <=> CO2 + Ammonium + Ornithine | cytosol | - | g.242144.CDS.2786 | -
ornithine carbamoyltransferase | Carbamoyl phosphate + Ornithine <=> L-citrulline + H+ + phosphate | cytosol | 2.1.3.3 | g.242144.CDS.2696 | -
Ornithine Decarboxylase | H+ + Ornithine => CO2 + Putrescine | cytosol | 4.1.1.17 | g.242144.CDS.411 | -
Spermidine Synthase | S-Adenosylmethioninamine + Putrescine => 5-Methylthioadenosine + H+ + Spermidine | cytosol | 2.5.1.16 | g.242144.CDS.632 or g.242144.CDS.3730 | -
N-acetyl-g-glutamyl-phosphate reductase | 2-acetamido-5-oxopentanoate + NADP+ + phosphate <=> N-acetyl-L-gamma-glutamyl phosphate(3-) + H+ + NADPH | cytosol | 1.2.1.38 | g.242144.CDS.1205 | -
Arginase | L-argininium(1+) + H2O => Ornithine + Urea | cytosol | 3.5.3.1 | g.242144.CDS.2678 | -
L-Glutamate 5-Semialdehyde Dehydratase (Spontaneous) | L-Glutamate 5-semialdehyde => 1-Pyrroline-5-carboxylate + H2O + H+ | cytosol | - | unknown gene | -

Genes: g.242144.CDS.1044, g.242144.CDS.2503, g.242144.CDS.1205, g.242144.CDS.2678, g.242144.CDS.2786, g.242144.CDS.2696, g.242144.CDS.411, g.242144.CDS.632, g.242144.CDS.3730

Subsystem: Urea cycle